lactate fermentation to acetate, CO2 and hydrogen (Desulfovibrionales) in an organism or community that the file does not name
Subsystem of AC (cumbof/muODE), a genome-scale metabolic model of an organism or community that the file does not name. It holds 5 reactions and 3 genes.

- 2 Cytochrome c3+ + L-Lactate -> 2 H+ + Pyruvate + 2 Cytochrome c2+ in the cytosol. (S)-Lactate:ferricytochrome-c 2-oxidoreductase (EC 1.1.2.3), encoded by CP102254_1_1790.
- H+ + CO2 + Acetyl-CoA + 2 Reducedferredoxin <-> Pyruvate + CoA + 2 Oxidizedferredoxin in the cytosol. pyruvate ferredoxin oxidoreductase (EC 1.2.7.1), no gene assigned.
- Phosphate + Acetyl-CoA <-> CoA + Acetylphosphate in the cytosol. acetyl-CoA:phosphate acetyltransferase (EC 2.3.1.8), encoded by CP102254_1_2188. KEGG R00230; MetaNetX MNXR103319.
- ATP + Acetate <-> ADP + Acetylphosphate in the cytosol. ATP:acetate phosphotransferase (EC 2.7.2.1), encoded by CP102254_1_2187. KEGG R00315; MetaNetX MNXR95269.
- ATP + Propionate <-> ADP + Propionyl phosphate in the cytosol. ATP:propanoate phosphotransferase (EC 2.7.2.15, 2.7.2.1), encoded by CP102254_1_2187. KEGG R01353; MetaNetX MNXR106946.